One subsystem of Generated by homology with MetaCyc database (JunGeng/Microbiota-D3), a genome-scale metabolic model of Mitsuokella multacida DSM 20544: 6 reactions and 6 genes.

1. cob(I)alamin-dependent methionine synthase, EC 2.1.1.13
   5-METHYL-THF-GLU-N + L-homocysteine → L-methionine + H4PteGlun  (system)
   Genes: MITSMUL_RS11055 [WP_040636418.1]

2. serine hydroxymethyltransferase;5,10-methylenetetrahydrofolate:glycine hydroxymethyltransferase, EC 2.1.2.1
   L-serine + H4PteGlun ⇌ glycine + (-)CH2H4folate + H2O  (system)
   Genes: MITSMUL_RS04465 [WP_005840315.1] or glyA [WP_040636477.1]

3. 5,10-methylenetetrahydrofolate reductase;methylene tetrahydrofolate reductase, EC 1.5.1.20
   (-)CH2H4folate + NADH + H+ → 5-METHYL-THF-GLU-N + NAD+  (system)
   Genes: MITSMUL_RS11095 [WP_005842754.1]

4. NADP-dependent methylene tetrahydrofolate dehydrogenase;NADP+-dependent methylenetetrahydrofolate dehydrogenase;NADP-dependent methylenetetrahydrofolate dehydrogenase;5,10-methylenetetrahydrofolate:NADP+ oxidoreductase, EC 1.5.1.5
   (-)CH2H4folate + NADP+ ⇌ 5-10-METHENYL-THF-GLU-N + NADPH  (system)
   Genes: folD [WP_005841568.1]

5. methenyl tetrahydrofolate cyclohydrolase;methenyltetrahydrofolate cyclohydrolase;5,10-methenyltetrahydrofolate 5-hydrolase (decyclizing);5,10-methenyl-tetrahydropteroyl-[gamma-Glu] 5-hydrolase (decyclizing), EC 3.5.4.9
   5-10-METHENYL-THF-GLU-N + H2O ⇌ FORMYL-THF-GLU-N + H+  (system)
   Genes: folD [WP_005841568.1]

6. formate--tetrahydrofolate ligase;formate:tetrahydrofolate ligase;formyltetrahydrofolate synthetase;formate:tetrahydropteroylpolyglutamate ligase;formate-tetrahydrofolate ligase, EC 6.3.4.3
   ATP + formate + H4PteGlun ⇌ ADP + FORMYL-THF-GLU-N + phosphate  (system)
   Genes: MITSMUL_RS07890 [WP_005841570.1]

Subsystem: folate transformations I